Pyruvate metabolism in an organism or community that the file does not name
Subsystem of SRR9220424.asm1 (Gibbons-Lab/2021_microbiome_course_data), a genome-scale metabolic model of an organism or community that the file does not name. It holds 19 reactions and 29 genes.
The model file names no subsystems; reactions are grouped by the subsystem or pathway that their identifiers have in BiGG, VMH, KEGG or MetaCyc, so a group may be only a fragment of its pathway.

1. Acetate kinase (ACKr), EC 2.7.2.1, 2.7.2.15
   Acetate + ATP <=> Acetyl phosphate + ADP  (cytosol)
   Genes: k79_506_15
   Rhea 11352, 11353; KEGG R00315; MetaNetX MNXR95269

2. Phosphotransacetylase (PTAr), EC 2.3.1.8
   Acetyl-CoA + Phosphate <=> Acetyl phosphate + CoA  (cytosol)
   Genes: k79_116_6 or k79_506_16
   Rhea 19521, 19522; KEGG R00230; MetaNetX MNXR103319

3. 2-alpha-Hydroxyethylthiamine diphosphate lipoamide (ACLS_d)
   Hydroxy ethyl Thiamin diphosphate + Lipoamide <=> S-Acetyldihydrolipoamide + Thiamine diphosphate  (cytosol)

4. Alcohol dehydrogenase (L-lactaldehyde) (ALCD22_L), EC 1.1.1.21, 1.1.1.6, 1.1.1.78
   L-Lactaldehyde + NAD+ <=> H+ + Methylglyoxal + NADH  (cytosol)
   Genes: k79_468_10
   KEGG R02531, R10715; MetaNetX MNXR95715

5. MLG
   Reduced glutathione + H+ + Methylglyoxal => S-lactoyl-glutathione  (cytosol)
   Genes: k79_476_2

6. SLGH
   H2O + S-lactoyl-glutathione => Reduced glutathione + 2 H+ + D-Lactate  (cytosol)
   Genes: k79_472_31

7. D-lactate dehydrogenase (LDH_D), EC 1.1.1.28
   D-Lactate + NAD+ <=> H+ + NADH + Pyruvate  (cytosol)
   Genes: k79_299_24 or k79_99_4
   Rhea 16369, 16370; KEGG R00704; MetaNetX MNXR101037

8. D3AIBT
   D-3-Amino-isobutanoate + Pyruvate <=> 2-Methyl-3-oxopropanoate + L-Alanine  (cytosol)

9. Pyruvate formate lyase (PFL), EC 2.3.1.54
   CoA + Pyruvate => Acetyl-CoA + Formate  (cytosol)
   Genes: k79_311_8 or k79_79_8 or (k79_311_8 and k79_311_9) or (k79_311_8 and k79_79_9) or (k79_79_8 and k79_79_9) or (k79_311_8 and k79_79_8 and k79_79_9)
   Rhea 11844, 11845; KEGG R00212; MetaNetX MNXR102514

10. Acetaldehyde dehydrogenase (acetylating) (ACALD), EC 1.2.1.10
   Acetaldehyde + CoA + NAD+ <=> Acetyl-CoA + H+ + NADH  (cytosol)
   Genes: k79_241_37 or k79_311_11 or k79_94_9
   Rhea 23288, 23289; KEGG R00228; MetaNetX MNXR95210

11. Pyruvate flavodoxin oxidoreductase (PFOR), EC 1.2.7.-, 1.2.7.1
   CoA + Flavodoxin (oxidized) - obsolete + H+ + Pyruvate => Acetyl-CoA + CO2 + Flavodoxin (reduced) - obsolete  (cytosol)
   Genes: k79_284_20
   KEGG R10866; MetaNetX MNXR102515

12. Lactate racemase (LacR), EC 5.1.2.1
   L-Lactate <=> D-Lactate  (cytosol)
   Genes: k79_110_33
   Rhea 10960, 10961; KEGG R01450; MetaNetX MNXR101281

13. PANO
   H2O + Methylglyoxal + NAD+ => 2 H+ + NADH + Pyruvate  (cytosol)
   Genes: k79_538_5

14. Aldose reductase (acetol) (ALR3)
   Acetol cytosol + H+ + NADPH => (S)-Propane-1,2-diol + NADP+  (cytosol)
   Genes: k79_299_50 or k79_311_22
   MetaNetX MNXR95789

15. Sodium transport out via ABC system (NAabcO), EC 3.6.3.15, 3.6.3.7
   ATP [cytosol] + H2O [cytosol] + Sodium [cytosol] => ADP [cytosol] + H+ [cytosol] + Sodium [extracellular space] + Phosphate [cytosol]
   Genes: k79_159_17 or (k79_488_10 and k79_488_11)
   Rhea 14633, 14634; MetaNetX MNXR101802

16. Oxaloacetate decarboxylase (OAADC), EC 1.1.1.38, 1.1.1.40, 4.1.1.3
   H+ + Oxaloacetate => CO2 + Pyruvate  (cytosol)
   Genes: k79_116_6 or k79_241_19 or (k79_394_21 and k79_394_22)
   Rhea 15641, 15642; KEGG R00217; MetaNetX MNXR102097

17. Oxaloacetate decarboxylase sodium pump (OAADCS)
   H+ [cytosol] + 2 Sodium [cytosol] + Oxaloacetate [cytosol] => CO2 [cytosol] + 2 Sodium [periplasm] + Pyruvate [cytosol]
   Genes: k79_394_21 and k79_394_22
   MetaNetX MNXR102098

18. Alcohol dehydrogenase  reverse rxn  acetaldehyde   ethanol (ALCD2ir), EC 1.1.1.1, 1.1.1.71
   Acetaldehyde + H+ + NADH <=> Ethanol + NAD+  (cytosol)
   Genes: k79_311_12 or k79_468_10 or k79_538_6
   Rhea 25290, 25291; KEGG R00754; MetaNetX MNXR95725

19. Alcohol dehydrogenase (ethanol) (ALCD2x), EC 1.1.1.1, 1.1.1.71
   Ethanol + NAD+ <=> Acetaldehyde + H+ + NADH  (cytosol)
   Genes: k79_241_37 or k79_311_22 or k79_442_10 or k79_94_9
   Rhea 25290, 25291; KEGG R00754; MetaNetX MNXR95725